Phospholipid Biosynthesis CL(10:0/12:0/10:0/12:0) (SMP0554534)

Organism: Vibrio fluvialis PG41
Category: Metabolite Pathway / Metabolic
Propagated by homology from SMP0001761

Summary:
Phospholipids are membrane components in E. coli. The major phospholipids of E. coli are phosphatidylethanolamine, phosphatidylglycerol, and cardiolipin. All phospholipids contain sn-glycerol-3-phosphate esterified with fatty acids at the sn-1 and sn-2 positions. The reaction starts from a glycerone phosphate (dihydroxyacetone phosphate) produced in glycolysis. The glycerone phosphate is transformed into an sn-glycerol 3-phosphate (glycerol 3 phosphate) by NADPH-driven glycerol-3-phosphate dehydrogenase. sn-Glycerol 3-phosphate is transformed to a 1-acyl-sn-glycerol 3-phosphate (lysophosphatidic acid). This can be achieved by an sn-glycerol-3-phosphate acyltransferase that interacts either with a long-chain acyl-CoA or with an acyl-[acp]. The 1-acyl-sn-glycerol 3-phosphate is transformed into a 1,2-diacyl-sn-glycerol 3-phosphate (phosphatidic acid) through a 1-acylglycerol-3-phosphate O-acyltransferase. This compound is then converted into a CPD-diacylglycerol through a CTP phosphatidate cytididyltransferase. CPD-diacylglycerol can be transformed either into an L-1-phosphatidylserine or an L-1-phosphatidylglycerol-phosphate through a phosphatidylserine synthase or a phosphatidylglycerophosphate synthase, respectively. The L-1-phosphatidylserine transforms into L-1-phosphatidylethanolamine through a phosphatidylserine decarboxylase. On the other hand, L-1-phosphatidylglycerol-phosphate gets transformed into an L-1-phosphatidyl-glycerol through a phosphatidylglycerophosphatase. These 2 products combine to produce a cardiolipin and an ethanolamine. The L-1 phosphatidyl-glycerol can also interact with cardiolipin synthase resulting in a glycerol and a cardiolipin.